De Novo Triacylglycerol Biosynthesis TG(20:0/19:0/10:0) (SMP0026224, PW027099)

Organism: Homo sapiens
Category: Metabolite Pathway / Metabolic

Description
A triglyceride (TG, triacylglycerol, TAG, or triacylglyceride) is an ester derived from glycerol and three fatty acids. Triglycerides are the main constituents of body fat in humans and other animals, as well as vegetable fat. They are also present in the blood to enable the bidirectional transference of adipose fat and blood glucose from the liver, and are a major component of human skin oils. (Wikipedia) De novo biosynthesis of triglycerides is also known as the phosphatidic acid pathway, and it is mainly associated with the liver and adipose tissue. All membrane-localized enzymes are coloured dark green in the image. First, dihydroxyacetone phosphate (or glycerone phosphate) from glycolysis is used by the cytosolic enzyme glycerol-3-phosphate dehydrogenase [NAD(+)] to synthesize sn-glycerol 3-phosphate. Second, the mitochondrial outer membrane enzyme glycerol-3-phosphate acyltransferase esterifies an acyl-group to the sn-1 position of sn-glycerol 3-phosphate to form 1-acyl-sn-glycerol 3-phosphate (lysophosphatidic acid or LPA). The next three steps are localized to the endoplasmic reticulum membrane. The enzyme 1-acyl-sn-glycerol-3-phosphate acyltransferase converts LPA into phosphatidic acid (1,2-diacyl-sn-glycerol 3-phosphate) by esterifying an acyl-group to the sn-2 position of the glycerol backbone. Next, magnesium-dependent phosphatidate phosphatase catalyzes the conversion of phosphatidic acid into diacylglycerol. Last, the enzyme diacylglycerol O-acyltransferase synthesizes triacylglycerol from diacylglycerol and a fatty acyl-CoA.

Proteins
Glycerol-3-phosphate acyltransferase 1, mitochondrial (GPAM, Q9HCL2); Glycerol-3-phosphate dehydrogenase [NAD(+)], cytoplasmic (GPD1, P21695); 1-acyl-sn-glycerol-3-phosphate acyltransferase alpha (AGPAT1, Q99943); Diacylglycerol O-acyltransferase 1 (DGAT1, O75907); Phosphatidate phosphatase LPIN1 (LPIN1, Q14693)

Metabolites
Coenzyme A; DG(20:0/19:0/0:0); Decanoyl-CoA; Dihydroxyacetone phosphate; Eicosanoyl-CoA; Glycerol 3-phosphate; Hydrogen Ion; LPA(20:0/0:0); NAD; NADH; Nonadecanoyl-CoA; PA(20:0/19:0); Phosphate; TG(20:0/19:0/10:0); Water

Reactions and transport
1. NADH + Dihydroxyacetone phosphate + Hydrogen Ion => NAD + Glycerol 3-phosphate; catalyst: Glycerol-3-phosphate dehydrogenase [NAD(+)], cytoplasmic (GPD1)
2. Eicosanoyl-CoA + Glycerol 3-phosphate => Coenzyme A + LPA(20:0/0:0); catalyst: Glycerol-3-phosphate acyltransferase 1, mitochondrial (GPAM)
3. LPA(20:0/0:0) + Nonadecanoyl-CoA => Coenzyme A + PA(20:0/19:0); catalyst: 1-acyl-sn-glycerol-3-phosphate acyltransferase alpha (AGPAT1)
4. Water + PA(20:0/19:0) => DG(20:0/19:0/0:0) + Phosphate; catalyst: Phosphatidate phosphatase LPIN1 (LPIN1)
5. DG(20:0/19:0/0:0) + Decanoyl-CoA => Coenzyme A + TG(20:0/19:0/10:0); catalyst: Diacylglycerol O-acyltransferase 1 (DGAT1)

Linked pathways
Glycolysis via Dihydroxyacetone phosphate

References
PMID 18238778, PMID 21873652, PMID 16214399, PMID 8944226, PMID 24549054, PMID 7772607, PMID 14702039, PMID 17974005